Selenocompound metabolism in an organism or community that the file does not name
Subsystem of 1496.2544.PATRIC.KEGGprot.bhi (csbl/cdifficile_diet_interactions), a genome-scale metabolic model of an organism or community that the file does not name. It holds 8 reactions and 27 genes.
The model file names no subsystems; reactions are grouped by the subsystem or pathway that their identifiers have in BiGG, VMH, KEGG or MetaCyc, so a group may be only a fragment of its pathway.
The model names genes by KEGG entries, such as cdc:CD196_2575. These are probably homologs, not this organism's own genes.

- Selenocystathionine + H2O <=> Selenohomocysteine + NH3 + Pyruvate in the cytosol. Selenocystathionine L-homocysteine-lyase (deaminating) (EC 4.4.1.8), encoded by cdc:CD196_2575 or cdc:CD196_1806 or fpe:Ferpe_0257 or cdc:CD196_2817 or cdc:CD196_2537 or cdc:CD196_3217 or cdc:CD196_2330.
- 5-Methyltetrahydropteroyltri-L-glutamate + Selenohomocysteine <=> Tetrahydropteroyltri-L-glutamate + Selenomethionine in the cytosol. 5-methyltetrahydropteroyltri-L-glutamate:L-selenohomocysteine Se-methyltransferase (EC 2.1.1.13, 2.1.1.14), encoded by cdc:CD196_3388 or eel:EUBELI_01383.
- Selenomethionine + H2O <=> Methaneselenol + NH3 + 2-Oxobutyrate in the cytosol. Selenomethionine methanethiol-lyase (deaminating) (EC 4.4.1.1, 4.4.1.11), encoded by cdf:CD630_35770 or cbi:CLJ_B0032 or cdc:CD196_3369.
- Methylselenic acid + 2 NADPH + 3 H+ <=> Methaneselenol + 2 H2O + 2 NADP in the cytosol. methaneselenol:NADP+ oxidoreductase (EC 1.8.1.9), encoded by mcht:MCHIJ_41150 or mkr:MKOR_10210 or pdc:CDIF630_01876 or cdf:CD630_21170 or cdf:CD630_23560 or chy:CHY_0560.
- Selenite + 3 NADPH + 4 H+ <=> Selenide + 3 H2O + 3 NADP in the cytosol. Hydrogen selenide:NADP+ oxidoreductase (EC 1.8.1.-, 1.8.1.9), encoded by mcht:MCHIJ_41150 or mkr:MKOR_10210 or pdc:CDIF630_01876 or cdf:CD630_21170 or cdf:CD630_23560 or chy:CHY_0560.
- H2O + ATP + Selenide <=> Phosphate + AMP + H+ + Selenophosphate in the cytosol. Selenide,Water Dikinase (EC 2.7.9.3), encoded by cdc:CD196_2341.
- Selenophosphate + L-Seryl-tRNA(Sec) <=> L-Selenocysteinyl-tRNA(Sec) + Phosphate + 2 H+ in the cytosol. Selenocysteine synthase (EC 2.9.1.1), encoded by cdc:CD196_2340 or cdc:CD196_3455.
- Selenate + ATP <=> PPi + Adenylylselenate in the cytosol. ATP:selenate adenylyltransferase (EC 2.7.7.4), encoded by azz:DEW08_13305 or siw:GH266_22410 or ebi:EbC_35320 or cace:CACET_c13400 or age:AA314_06455 or dvn:HQ394_03370.